Pathway: Amino sugar and nucleotide sugar metabolism - Bartonella quintana Toulouse
KEGG pathway bqu00520
Organism: Bartonella quintana Toulouse (Prokaryotes > Bacteria > Alphaproteobacteria > Bartonella)
Projected from a reference pathway through KEGG orthologs, so not all of it need apply to this organism.
Class: Metabolism > Glycan biosynthesis and metabolism

[UDP-MurNAc biosynthesis, Fru-6P => UDP-MurNAc (module M00995, complete in this genome)]
1) D-Fructose 6-phosphate => D-Glucosamine 6-phosphate. L-Glutamine + D-Fructose 6-phosphate <=> L-Glutamate + D-Glucosamine 6-phosphate (R00768, EC 2.6.1.16). Catalysed by glutamine---fructose-6-phosphate transaminase (isomerizing): glmS (BQ07640).
2) D-Glucosamine 6-phosphate <=> alpha-D-Glucosamine 1-phosphate. alpha-D-Glucosamine 1-phosphate <=> D-Glucosamine 6-phosphate (R02060, EC 5.4.2.10). Catalysed by phosphoglucosamine mutase: mrsA (BQ11740).
3) alpha-D-Glucosamine 1-phosphate => N-Acetyl-alpha-D-glucosamine 1-phosphate. Acetyl-CoA + alpha-D-Glucosamine 1-phosphate <=> CoA + N-Acetyl-alpha-D-glucosamine 1-phosphate (R05332, EC 2.3.1.157). Catalysed by bifunctional UDP-N-acetylglucosamine pyrophosphorylase / glucosamine-1-phosphate N-acetyltransferase: glmU (BQ07650).
4) N-Acetyl-alpha-D-glucosamine 1-phosphate => UDP-N-acetyl-alpha-D-glucosamine. UTP + N-Acetyl-alpha-D-glucosamine 1-phosphate <=> Diphosphate + UDP-N-acetyl-alpha-D-glucosamine (R00416, EC 2.7.7.23). Catalysed by bifunctional UDP-N-acetylglucosamine pyrophosphorylase / glucosamine-1-phosphate N-acetyltransferase: glmU.
5) UDP-N-acetyl-alpha-D-glucosamine => UDP-N-acetyl-3-(1-carboxyvinyl)-D-glucosamine. Phosphoenolpyruvate + UDP-N-acetyl-alpha-D-glucosamine <=> UDP-N-acetyl-3-(1-carboxyvinyl)-D-glucosamine + Orthophosphate (R00660, EC 2.5.1.7). Catalysed by UDP-N-acetylglucosamine 1-carboxyvinyltransferase: murA (BQ11390).
6) UDP-N-acetyl-3-(1-carboxyvinyl)-D-glucosamine => UDP-N-acetylmuramate. UDP-N-acetylmuramate + NAD+ <=> UDP-N-acetyl-3-(1-carboxyvinyl)-D-glucosamine + NADH + H+ (R03191, EC 1.3.1.98). Catalysed by UDP-N-acetylmuramate dehydrogenase: murB (BQ08840). Alternatively: UDP-N-acetylmuramate + NADP+ <=> UDP-N-acetyl-3-(1-carboxyvinyl)-D-glucosamine + NADPH + H+ (R03192, EC 1.3.1.98). Catalysed by UDP-N-acetylmuramate dehydrogenase: murB.

[UDP-Glc biosynthesis, Glc => UDP-Glc (module M00549, partly present)]
1) alpha-D-Glucose => alpha-D-Glucose 6-phosphate. Reaction R01786 or R02189. No gene is listed for this step.
2) alpha-D-Glucose 6-phosphate <=> D-Glucose 1-phosphate. D-Glucose 1-phosphate <=> alpha-D-Glucose 6-phosphate (R00959, EC 5.4.2.2). Catalysed by phosphoglucomutase: pgm (BQ10790).
3) D-Glucose 1-phosphate <=> UDP-glucose. UTP + D-Glucose 1-phosphate <=> Diphosphate + UDP-glucose (R00289, EC 2.7.7.9). Catalysed by UTP--glucose-1-phosphate uridylyltransferase: galU (BQ01640).

[Further reactions]
N-Acetylmuramate => N-Acetylmuramic acid alpha-1-phosphate. N-Acetylmuramate + ATP <=> N-Acetylmuramic acid alpha-1-phosphate + ADP (R11024, EC 2.7.1.221). Catalysed by N-acetylmuramate 1-kinase: BQ00270.
N-Acetyl-D-glucosamine => N-Acetyl-alpha-D-glucosamine 1-phosphate. N-Acetyl-D-glucosamine + ATP <=> N-Acetyl-alpha-D-glucosamine 1-phosphate + ADP (R08968, EC 2.7.1.162, 2.7.1.-). Catalysed by N-acetylmuramate 1-kinase: BQ00270.
alpha-D-Glucose 6-phosphate <=> beta-D-Fructose 6-phosphate (R02740, EC 5.3.1.9). Catalysed by glucose-6-phosphate isomerase: gpi (BQ01300).
alpha-D-Glucose 6-phosphate <=> D-Fructose 6-phosphate (R13199, EC 5.3.1.9). Catalysed by glucose-6-phosphate isomerase: gpi.
D-Mannose => D-Mannose 6-phosphate. Protein N(pi)-phospho-L-histidine + D-Mannose <=> Protein histidine + D-Mannose 6-phosphate (R02630, EC 2.7.1.191). Catalysed by mannose PTS system EIIA component: BQ00530.

[Modules complete in this genome]
UDP-GlcNAc biosynthesis, prokaryotes, Fru-6P => UDP-GlcNAc (M00909)
UDP-MurNAc biosynthesis, Fru-6P => UDP-MurNAc (M00995)
